Cardiolipin Biosynthesis CL(10:0/14:0/18:1(9Z)/24:0) (SMP0003378, PW004176)

Organism: Saccharomyces cerevisiae
Category: Metabolite Pathway / Metabolic

Steps
1. Hydrogen Ion + Glycerone phosphate + NADPH => NADP + Glycerol 3-phosphate
2. (2E)-Hexadecenoyl-CoA + Glycerol 3-phosphate => Coenzyme A + 1-palmitoylglycerol 3-phosphate; catalyst: Glycerol-3-phosphate O-acyltransferase (GPT2, SCT1)
3. Palmityl-CoA + 1-palmitoylglycerol 3-phosphate => Coenzyme A + PA(10:0/14:0); catalyst: oleoyl-CoA: lysophosphatidate acyltransferase (LOA1, ALE1, TGL4, SLC1, TGL5)
4. Transport: PA(10:0/14:0) [Mitochondrial Outer Membrane] => PA(10:0/14:0) [Inner Membrane]; transporter: Ups1/Mdm35p heterodimer (UPS1, MDM35)
5. Transport: PA(10:0/14:0) [Endoplasmic Reticulum] => PA(10:0/14:0) [Mitochondrial Outer Membrane]; transporter: ERMES COMPLEX (MMM1, MDM12, MDM10, MDM34)
6. PA(10:0/14:0) + Cytidine triphosphate + Hydrogen Ion => CDP-DG(10:0/14:0) + Pyrophosphate; catalyst: Phosphatidate cytidylyltransferase (CDS1, TAM41); EC 2.7.7.41
7. CDP-DG(10:0/14:0) + Glycerol 3-phosphate => Cytidine monophosphate + PGP(16:0/16:0) + Hydrogen Ion; catalyst: CDP-diacylglycerol--glycerol-3-phosphate 3-phosphatidyltransferase (PGS1); EC 2.7.8.5
8. Water + PGP(16:0/16:0) => PG(16:0/16:0) + Phosphate; catalyst: Phosphatidylglycerophosphatase GEP4, mitochondrial (GEP4); EC 3.1.3.27
9. PG(16:0/16:0) + CDP-DG(18:1(9Z)/24:0) => Cytidine monophosphate + Hydrogen Ion + CL(10:0/14:0/18:1(9Z)/24:0); catalyst: Cardiolipin synthase (CMP-forming) (CRD1); EC 2.7.8.41
10. CL(10:0/14:0/18:1(9Z)/24:0) => CL(10:0/14:0/18:1(9Z)/24:0) (the change is not specified)
11. CL(10:0/14:0/18:1(9Z)/24:0) => 1-MLCL(0:0/10:0/14:0/18:1(9Z)); catalyst: lipase Cldp1 (CENPK1137D_3078)
12. 1-MLCL(0:0/10:0/14:0/18:1(9Z)) => 2-MLCL(10:0/14:0/18:1(9Z)/0:0)
13. 2-MLCL(10:0/14:0/18:1(9Z)/0:0) => 2-MLCL(10:0/14:0/18:1(9Z)/0:0) (the change is not specified)
14. 2-MLCL(10:0/14:0/18:1(9Z)/0:0) => CL(10:0/14:0/18:1(9Z)/24:0); catalyst: transacylase Taz1p (CENPK1137D_1833)

Proteins
Glycerol-3-phosphate O-acyltransferase 2 (GPT2, P36148); Glycerol-3-phosphate O-acyltransferase 1 (SCT1, P32784); acyl-CoA:lyso-phospholipid acyltransferase (ALE1, Q08548); Probable 1-acyl-sn-glycerol-3-phosphate acyltransferase (SLC1, P33333); Lipase 4 (TGL4, P36165); Lysophosphatidic acid:oleoyl-CoA acyltransferase 1 (LOA1, Q06508); Lipase 5 (TGL5, Q12043); CDP-diacylglycerol--glycerol-3-phosphate 3-phosphatidyltransferase (PGS1, P25578); Phosphatidate cytidylyltransferase, mitochondrial (TAM41, P53230); Phosphatidylglycerophosphatase GEP4, mitochondrial (GEP4, P38812); Protein UPS1, mitochondrial (UPS1, Q05776); Mitochondrial distribution and morphology protein 34 (MDM34, P53083); Phosphatidate cytidylyltransferase (CDS1, P38221); Mitochondrial distribution and morphology protein 35 (MDM35, O60200); Maintenance of mitochondrial morphology protein 1 (MMM1, P41800); Mitochondrial distribution and morphology protein 10 (MDM10, P18409); Mitochondrial distribution and morphology protein 12 (MDM12, Q92328); Cardiolipin synthase (CMP-forming) (CRD1, Q07560); lipase Cldp1 (CENPK1137D_3078, N1P9W4); transacylase Taz1p (CENPK1137D_1833, N1NWI7)

Metabolites
(2E)-Hexadecenoyl-CoA; 1-MLCL(0:0/10:0/14:0/18:1(9Z)); 1-palmitoylglycerol 3-phosphate; 2-MLCL(10:0/14:0/18:1(9Z)/0:0); CDP-DG(10:0/14:0); CDP-DG(18:1(9Z)/24:0); CL(10:0/14:0/18:1(9Z)/24:0); Coenzyme A; Cytidine monophosphate; Cytidine triphosphate; Glycerol 3-phosphate; Glycerone phosphate; Hydrogen Ion; NADP; NADPH; PA(10:0/14:0); PG(16:0/16:0); PGP(16:0/16:0); Palmityl-CoA; Phosphate; Pyrophosphate; Water

Description
The biosynthesis of cardiolipin (CL) begins in the endoplasmic reticulum. Glycerone phosphate interacts with an NADPH resulting in the release of NADP and glycerol 3-phosphate. Glycerol 3-phosphate reacts with glycerol-3-phosphate O-acyltransferase resulting in the release of 1-acyl-sn-glycerol 3-phosphate (lysophosphatidic acid or LysoPA). The resulting compound reacts with an acyl-CoA via lysophosphatidate acyltransferase, resulting in the release of a phosphatidic acid (PA or 1,2-diacyl-sn-glycerol 3-phosphate). Phosphatidic acid is transported to the mitochondrial outer membrane. Once in, it gets transported into the mitochondrial inner membrane. The phosphatidic acid reacts with cytidine triphosphate through a phosphatidate cytidyltransferase resulting in the release of a CDP-diacylglycerol (CDP-DG). The resulting compound reacts with a glycerol 3-phosphate through a CDP-diacylglycerol-glycerol-3-phosphate 3-phosphatidyltransferase resulting in the release of cytidine monophosphate and phosphatidylglycerophosphate (PGP). PGP reacts with phosphatidylglycerophosphatase GEP4 resulting in the release of phosphatidylglycerol (PG). PG reacts with a CDP-DG through a cardiolipin synthase resulting in the release of CL and cytidine monophosphate. Cardiolipin remodelling begins with the removal of an acyl chain to form 1-monolysocardiolipin (1-MLCL) via the lipase Cld1p. This is followed by the enzyme Taz1p transferring an acyl chain from a phospholipid (e.g. phosphatidylcholine) to reform cardiolipin.

References
PMID 8196651, PMID 7961476, PMID 15210723, PMID 7476212, PMID 8789261, PMID 9169874, PMID 11544256, PMID 8196765, PMID 24374639, PMID 7608137, PMID 1332308, PMID 8972579, PMID 8203164